A KEGG organism pathway
Organism: Spinacia oleracea (spinach) (Eukaryotes > Plants > Eudicots > Goosefoot family)
Projected from a reference pathway through KEGG orthologs, so not all of it need apply to this organism.
Only part of this genome's gene assignments is listed here. (part 1 of 2)

[Reaction sequence 1]
Step 1: CO2 + D-Ribulose 1,5-bisphosphate <=> 3-Phospho-D-glycerate. D-Ribulose 1,5-bisphosphate + CO2 + H2O <=> 2 3-Phospho-D-glycerate (R00024, EC 4.1.1.39). Catalysed by ribulose-bisphosphate carboxylase large chain: rbcL (2715621); ribulose-bisphosphate carboxylase small chain: 110780027, 110798992, 110798993, 110799000.
Step 2: 3-Phospho-D-glycerate <=> 3-Phospho-D-glyceroyl phosphate. ATP + 3-Phospho-D-glycerate <=> ADP + 3-Phospho-D-glyceroyl phosphate (R01512, EC 2.7.2.3). Catalysed by phosphoglycerate kinase: 110802147, 110804414, 110804423.
Step 3: 3-Phospho-D-glyceroyl phosphate <=> D-Glyceraldehyde 3-phosphate. D-Glyceraldehyde 3-phosphate + Orthophosphate + NAD+ <=> 3-Phospho-D-glyceroyl phosphate + NADH + H+ (R01061, EC 1.2.1.12). Catalysed by glyceraldehyde 3-phosphate dehydrogenase (phosphorylating): 110793804, 110793898, 110803273. Alternatively: D-Glyceraldehyde 3-phosphate + Orthophosphate + NADP+ <=> 3-Phospho-D-glyceroyl phosphate + NADPH + H+ (R01063, EC 1.2.1.13). Catalysed by glyceraldehyde-3-phosphate dehydrogenase (NADP+) (phosphorylating): 110790548, 110805429.
Step 4: D-Glyceraldehyde 3-phosphate <=> Glycerone phosphate (R01015, EC 5.3.1.1). Catalysed by triosephosphate isomerase (TIM): 110776032, 110786512, 110794829.
Step 5: D-Glyceraldehyde 3-phosphate + Glycerone phosphate <=> D-Fructose 1,6-bisphosphate. D-Fructose 1,6-bisphosphate <=> Glycerone phosphate + D-Glyceraldehyde 3-phosphate (R01068, EC 4.1.2.13). Catalysed by fructose-bisphosphate aldolase, class I: 110778464, 110782089, 110786983, 110789721, 110792711, 110798352.
Step 6: D-Fructose 1,6-bisphosphate <=> D-Fructose 6-phosphate. D-Fructose 1,6-bisphosphate + H2O <=> D-Fructose 6-phosphate + Orthophosphate (R00762, EC 3.1.3.11). Catalysed by fructose-1,6-bisphosphatase I: 110797013, 110801425, 110804252.
Step 7: D-Fructose 6-phosphate + D-Glyceraldehyde 3-phosphate <=> D-Erythrose 4-phosphate + D-Xylulose 5-phosphate (R01067, EC 2.2.1.1). Catalysed by transketolase: 110782409, 110803155.
Step 8: D-Erythrose 4-phosphate + Glycerone phosphate <=> Sedoheptulose 1,7-bisphosphate. Sedoheptulose 1,7-bisphosphate <=> Glycerone phosphate + D-Erythrose 4-phosphate (R01829, EC 4.1.2.13). Catalysed by fructose-bisphosphate aldolase, class I: 110778464, 110782089, 110786983, 110789721, 110792711, 110798352.
Step 9: From the product of step 7: D-Erythrose 4-phosphate + D-Fructose 6-phosphate <=> Sedoheptulose 7-phosphate + D-Glyceraldehyde 3-phosphate. Sedoheptulose 7-phosphate + D-Glyceraldehyde 3-phosphate <=> D-Erythrose 4-phosphate + D-Fructose 6-phosphate (R08575, EC 2.2.1.2). Catalysed by transaldolase: 110785777, 110795238.
Step 10: From the product of step 8: Sedoheptulose 1,7-bisphosphate <=> Sedoheptulose 7-phosphate. Sedoheptulose 1,7-bisphosphate + H2O <=> Sedoheptulose 7-phosphate + Orthophosphate (R01845, EC 3.1.3.37). Catalysed by sedoheptulose-bisphosphatase: 110805656.
Step 11: Sedoheptulose 7-phosphate + D-Glyceraldehyde 3-phosphate <=> D-Ribose 5-phosphate + D-Xylulose 5-phosphate (R01641, EC 2.2.1.1). Catalysed by transketolase: 110782409, 110803155.
Step 12: D-Ribose 5-phosphate <=> D-Ribulose 5-phosphate (R01056, EC 5.3.1.6). Catalysed by ribose 5-phosphate isomerase A: 110778183, 110796513.
Step 13: From the product of step 11: D-Xylulose 5-phosphate <=> D-Ribulose 5-phosphate. D-Ribulose 5-phosphate <=> D-Xylulose 5-phosphate (R01529, EC 5.1.3.1). Catalysed by ribulose-phosphate 3-epimerase: 110796619, 110799621.
Step 14: D-Ribulose 5-phosphate <=> D-Ribulose 1,5-bisphosphate. ATP + D-Ribulose 5-phosphate <=> ADP + D-Ribulose 1,5-bisphosphate (R01523, EC 2.7.1.19). Catalysed by phosphoribulokinase: 110791203.

[Reaction sequence 2]
Step 1: Phosphoenolpyruvate <=> Oxaloacetate. Orthophosphate + Oxaloacetate <=> H2O + Phosphoenolpyruvate + CO2 (R00345, EC 4.1.1.31). Catalysed by phosphoenolpyruvate carboxylase: 110782664, 110789583, 110804099.
Step 2: Oxaloacetate <=> L-Aspartate. L-Aspartate + 2-Oxoglutarate <=> Oxaloacetate + L-Glutamate (R00355, EC 2.6.1.1). Catalysed by aspartate aminotransferase, cytoplasmic: 110775134, 110801266; aspartate aminotransferase, mitochondrial: 110783747.
Step 3: L-Aspartate <=> Oxaloacetate. Reaction R00355 (110775134, 110801266, 110783747), as in step 2 of reaction sequence 2.
Step 4: Oxaloacetate <=> (S)-Malate. (S)-Malate + NAD+ <=> Oxaloacetate + NADH + H+ (R00342, EC 1.1.1.37). Catalysed by malate dehydrogenase: 110787385, 110788989; malate dehydrogenase: 110778437, 110779089, 110788228, 110799436.
Step 5: (S)-Malate <=> Pyruvate. (S)-Malate + NAD+ <=> Pyruvate + CO2 + NADH + H+ (R00214, EC 1.1.1.39). Catalysed by malate dehydrogenase (decarboxylating): 110777831, 110789122.
Step 6: Pyruvate <=> L-Alanine. L-Alanine + 2-Oxoglutarate <=> Pyruvate + L-Glutamate (R00258, EC 2.6.1.2). Catalysed by alanine transaminase: 110787200; glutamate--glyoxylate aminotransferase: 110799230.
Step 7: L-Alanine <=> Pyruvate. Reaction R00258 (110787200, 110799230), as in step 6 of reaction sequence 2.
Step 8: Pyruvate <=> Phosphoenolpyruvate. ATP + Pyruvate + Orthophosphate <=> AMP + Phosphoenolpyruvate + Diphosphate (R00206, EC 2.7.9.1). Catalysed by pyruvate, orthophosphate dikinase: 110787648.

[Reaction sequence 3]
Step 1: Phosphoenolpyruvate <=> Oxaloacetate. Reaction R00345 (110782664, 110789583, 110804099), as in step 1 of reaction sequence 2.
Step 2: Oxaloacetate <=> (S)-Malate. (S)-Malate + NADP+ <=> Oxaloacetate + NADPH + H+ (R00343, EC 1.1.1.82). Catalysed by malate dehydrogenase (NADP+): 110802517.
Step 3: (S)-Malate <=> Pyruvate + CO2. (S)-Malate + NADP+ <=> Pyruvate + CO2 + NADPH + H+ (R00216, EC 1.1.1.40). Catalysed by malate dehydrogenase (oxaloacetate-decarboxylating)(NADP+): 110775863, 110787437, 110788262.
Step 4: Pyruvate <=> Phosphoenolpyruvate. Reaction R00206 (110787648), as in step 8 of reaction sequence 2.

[Reaction sequence 4]
Step 1: Nitrate <=> Nitrite. Nitrite + NAD+ + H2O <=> Nitrate + NADH + H+ (R00794, EC 1.7.1.1, 1.7.1.2). Catalysed by nitrate reductase (NAD(P)H): 110786500. Alternatively: Nitrite + NADP+ + H2O <=> Nitrate + NADPH + H+ (R00796, EC 1.7.1.2, 1.7.1.3). Catalysed by nitrate reductase (NAD(P)H): 110786500.
Step 2: Nitrite <=> Ammonia. Ammonia + 2 H2O + 6 Oxidized ferredoxin <=> Nitrite + 6 Reduced ferredoxin + 6 H+ (R00790, EC 1.7.7.1). Catalysed by ferredoxin-nitrite reductase: 110805491.

[Reaction sequence 5 (genes listed for only part of it)]
Step 1: beta-D-Glucose 6-phosphate <=> D-Glucono-1,5-lactone 6-phosphate. beta-D-Glucose 6-phosphate + NADP+ <=> D-Glucono-1,5-lactone 6-phosphate + NADPH + H+ (R02736, EC 1.1.1.363, 1.1.1.49). Catalysed by glucose-6-phosphate 1-dehydrogenase: 110785727, 110792805, 110799974, 110805440. Alternatively: beta-D-Glucose 6-phosphate + NAD+ <=> D-Glucono-1,5-lactone 6-phosphate + NADH + H+ (R10907, EC 1.1.1.363). Catalysed by glucose-6-phosphate 1-dehydrogenase: 110785727, 110792805, 110799974, 110805440.
Step 2: D-Glucono-1,5-lactone 6-phosphate <=> 6-Phospho-D-gluconate. Reaction R02035.
Step 3: 6-Phospho-D-gluconate <=> D-Ribulose 5-phosphate. 6-Phospho-D-gluconate + NADP+ <=> D-Ribulose 5-phosphate + CO2 + NADPH + H+ (R01528, EC 1.1.1.44). Catalysed by 6-phosphogluconate dehydrogenase: 110778317, 110804151. Alternatively: 6-Phospho-D-gluconate + NAD+ <=> D-Ribulose 5-phosphate + CO2 + NADH + H+ (R10221, EC 1.1.1.343). Catalysed by 6-phosphogluconate dehydrogenase: 110778317, 110804151.
Step 4: D-Ribulose 5-phosphate <=> D-Xylulose 5-phosphate. Reaction R01529 (110796619, 110799621), as in step 13 of reaction sequence 1.
Step 5: From the product of step 3: D-Ribulose 5-phosphate <=> D-Ribose 5-phosphate. Reaction R01056 (110778183, 110796513), as in step 12 of reaction sequence 1.
Step 6: D-Ribose 5-phosphate + D-Xylulose 5-phosphate <=> Sedoheptulose 7-phosphate + D-Glyceraldehyde 3-phosphate. Reaction R01641 (110782409, 110803155), as in step 11 of reaction sequence 1.
Step 7: Sedoheptulose 7-phosphate + D-Glyceraldehyde 3-phosphate <=> D-Erythrose 4-phosphate + D-Fructose 6-phosphate. Reaction R08575 (110785777, 110795238), as in step 9 of reaction sequence 1.
Step 8: D-Erythrose 4-phosphate + D-Xylulose 5-phosphate <=> D-Fructose 6-phosphate + D-Glyceraldehyde 3-phosphate. Reaction R01067 (110782409, 110803155), as in step 7 of reaction sequence 1.
Step 9: D-Fructose 6-phosphate <=> alpha-D-Glucose 6-phosphate. alpha-D-Glucose 6-phosphate <=> D-Fructose 6-phosphate (R13199, EC 5.3.1.9). Catalysed by glucose-6-phosphate isomerase: 110800798, 110801368.
Step 10: alpha-D-Glucose 6-phosphate <=> beta-D-Glucose 6-phosphate (R02739, EC 5.1.3.15, 5.3.1.9). Catalysed by glucose-6-phosphate 1-epimerase: 110776853, 110778341, 110785015, 110790338, 110797515, 110805625; glucose-6-phosphate isomerase: 110800798, 110801368.

[Further reactions]
  Acetyl-CoA <=> Malonyl-CoA. ATP + Acetyl-CoA + HCO3- <=> ADP + Orthophosphate + Malonyl-CoA (R00742, EC 6.4.1.2). Catalysed by acetyl-CoA carboxylase, biotin carboxylase subunit: 110806042; acetyl-CoA carboxylase carboxyl transferase subunit alpha: 110789182, 110798415; acetyl-CoA carboxylase carboxyl transferase subunit beta: accD (2715574); acetyl-CoA carboxylase biotin carboxyl carrier protein: 110779201, 110784379; acetyl-CoA carboxylase / biotin carboxylase 1: 110793695.
  3-Hydroxypropionyl-CoA <=> Propenoyl-CoA. 3-Hydroxypropionyl-CoA <=> Propenoyl-CoA + H2O (R03045, EC 4.2.1.17). Catalysed by enoyl-CoA hydratase: 110776923.
  Succinate <=> Fumarate. Quinone + Succinate <=> Hydroquinone + Fumarate (R02164, EC 1.3.5.1). Catalysed by succinate dehydrogenase (ubiquinone) flavoprotein subunit: 110803652; succinate dehydrogenase (ubiquinone) iron-sulfur subunit: 110785893, 110795126; succinate dehydrogenase (ubiquinone) cytochrome b560 subunit: 110777062, 110783131.
  Fumarate <=> (S)-Malate. (S)-Malate <=> Fumarate + H2O (R01082, EC 4.2.1.2). Catalysed by fumarate hydratase, class II: 110801554.
  Succinate semialdehyde <=> 4-Hydroxybutanoic acid. 4-Hydroxybutanoic acid + NADP+ <=> Succinate semialdehyde + H+ + NADPH (R09281, EC 1.1.1.-). Catalysed by glyoxylate/succinic semialdehyde reductase: 110782898, 110786798.
  Crotonoyl-CoA <=> (S)-3-Hydroxybutanoyl-CoA. (S)-3-Hydroxybutanoyl-CoA <=> Crotonoyl-CoA + H2O (R03026, EC 4.2.1.17). Catalysed by enoyl-CoA hydratase: 110776923.
  Acetoacetyl-CoA <=> Acetyl-CoA. 2 Acetyl-CoA <=> CoA + Acetoacetyl-CoA (R00238, EC 2.3.1.9). Catalysed by acetyl-CoA C-acetyltransferase: 110782754, 110787942.
  2-Oxoglutarate <=> Isocitrate. Isocitrate + NADP+ <=> 2-Oxoglutarate + CO2 + NADPH + H+ (R00267, EC 1.1.1.42). Catalysed by isocitrate dehydrogenase: 110782339, 110786727, 110801972.
  Isocitrate <=> cis-Aconitate. Isocitrate <=> cis-Aconitate + H2O (R01900, EC 4.2.1.3). Catalysed by aconitate hydratase: 110778582.
  cis-Aconitate <=> Citrate. Citrate <=> cis-Aconitate + H2O (R01325, EC 4.2.1.3). Catalysed by aconitate hydratase: 110778582.
  Citrate <=> Acetyl-CoA. ATP + Citrate + CoA <=> ADP + Orthophosphate + Acetyl-CoA + Oxaloacetate (R00352, EC 2.3.3.8). Catalysed by ATP citrate (pro-S)-lyase: 110775871, 110785611, 110801494.
  Oxaloacetate + Acetyl-CoA <=> Citrate. Citrate + CoA <=> Acetyl-CoA + H2O + Oxaloacetate (R00351, EC 2.3.3.1). Catalysed by citrate synthase: 110783289, 110783722, 110798295.
  Isocitrate <=> Oxalosuccinate. Isocitrate + NADP+ <=> Oxalosuccinate + NADPH + H+ (R01899, EC 1.1.1.42). Catalysed by isocitrate dehydrogenase: 110782339, 110786727, 110801972.
  Oxalosuccinate <=> 2-Oxoglutarate. Oxalosuccinate <=> 2-Oxoglutarate + CO2 (R00268, EC 1.1.1.42). Catalysed by isocitrate dehydrogenase: 110782339, 110786727, 110801972.
  2-Oxoglutarate <=> L-Glutamate. L-Glutamate + NADP+ + H2O <=> 2-Oxoglutarate + Ammonia + NADPH + H+ (R00248, EC 1.4.1.3, 1.4.1.4). Catalysed by glutamate dehydrogenase (NAD(P)+): 110777712, 110788042; glutamate dehydrogenase (NADP+): 110799308.
  Delta1-Piperideine-2-carboxylate <=> L-Pipecolate. L-Pipecolate + NADP+ <=> Delta1-Piperideine-2-carboxylate + NADPH + H+ (R02203, EC 1.5.1.1). Catalysed by 1-piperideine-2-carboxylate/1-pyrroline-2-carboxylate reductase [NAD(P)H]: 110784097.
  2-Oxoadipate <=> (R)-2-Hydroxyglutarate. 2-Oxoadipate + Oxygen <=> (R)-2-Hydroxyglutarate + CO2 (R13011, EC 1.13.11.93). Catalysed by 2-oxoadipate dioxygenase/decarboxylase: 110784485.
  Glycine <=> L-Serine. 5,10-Methylenetetrahydrofolate + Glycine + H2O <=> Tetrahydrofolate + L-Serine (R00945, EC 2.1.2.1). Catalysed by glycine hydroxymethyltransferase: 110789254, 110791035, 110796500, 110798990, 110799021.
  L-Serine <=> Hydroxypyruvate. L-Serine + Glyoxylate <=> Hydroxypyruvate + Glycine (R00588, EC 2.6.1.45). Catalysed by alanine-glyoxylate transaminase / serine-glyoxylate transaminase / serine-pyruvate transaminase: 110783296.
  Hydroxypyruvate <=> D-Glycerate. D-Glycerate + NAD+ <=> Hydroxypyruvate + NADH + H+ (R01388, EC 1.1.1.29, 1.1.1.81). Catalysed by glycerate dehydrogenase: 110791537; glyoxylate/hydroxypyruvate reductase: 110784328, 110795779, 110795780.
  2-Phospho-D-glycerate <=> Phosphoenolpyruvate. 2-Phospho-D-glycerate <=> Phosphoenolpyruvate + H2O (R00658, EC 4.2.1.11). Catalysed by enolase 1/2/3: 110778560, 110794638, 110796472.
  5-Carboxy-2-pentenoyl-CoA <=> (3S)-3-Hydroxyadipyl-CoA. 5-Carboxy-2-pentenoyl-CoA + H2O <=> (3S)-3-Hydroxyadipyl-CoA (R06942, EC 4.2.1.17). Catalysed by enoyl-CoA hydratase: 110776923.
  (3S)-3-Hydroxyadipyl-CoA <=> 3-Oxoadipyl-CoA. (3S)-3-Hydroxyadipyl-CoA + NAD+ <=> 3-Oxoadipyl-CoA + NADH + H+ (R06941, EC 1.1.1.157). Catalysed by 3-hydroxybutyryl-CoA dehydrogenase: 110783618.
  Acetate <=> Acetyl-CoA. ATP + Acetate + CoA <=> AMP + Diphosphate + Acetyl-CoA (R00235, EC 6.2.1.1). Catalysed by acetyl-CoA synthetase: 110797504; acetate/butyrate---CoA ligase: 110774740.
  Formate + Tetrahydrofolate <=> 10-Formyltetrahydrofolate. Tetrahydrofolate + Formate + ATP <=> ADP + Orthophosphate + 10-Formyltetrahydrofolate (R00943, EC 6.3.4.3). Catalysed by formate--tetrahydrofolate ligase: 110797363.
  10-Formyltetrahydrofolate <=> 5,10-Methenyltetrahydrofolate. 5,10-Methenyltetrahydrofolate + H2O <=> 10-Formyltetrahydrofolate + H+ (R01655, EC 3.5.4.9). Catalysed by methylenetetrahydrofolate dehydrogenase (NADP+) / methenyltetrahydrofolate cyclohydrolase: 110788131, 110789144, 110792001, 110802077.
  5,10-Methenyltetrahydrofolate <=> 5,10-Methylenetetrahydrofolate. 5,10-Methylenetetrahydrofolate + NADP+ <=> 5,10-Methenyltetrahydrofolate + NADPH (R01220, EC 1.5.1.5). Catalysed by methylenetetrahydrofolate dehydrogenase (NADP+) / methenyltetrahydrofolate cyclohydrolase: 110788131, 110789144, 110792001, 110802077.
  5,10-Methylenetetrahydrofolate <=> 5-Methyltetrahydrofolate. 5-Methyltetrahydrofolate + NAD+ <=> 5,10-Methylenetetrahydrofolate + NADH + H+ (R07168, EC 1.5.1.54). Catalysed by methylenetetrahydrofolate reductase (NADH): 110794973, 110805796.
  (2R)-3-Sulfolactate <=> 3-Sulfopyruvate. (2R)-3-Sulfolactate + NAD+ <=> 3-Sulfopyruvate + NADH + H+ (R07136, EC 1.1.1.37). Catalysed by malate dehydrogenase: 110787385, 110788989; malate dehydrogenase: 110778437, 110779089, 110788228, 110799436.
  L-Aspartate <=> 4-Phospho-L-aspartate. ATP + L-Aspartate <=> ADP + 4-Phospho-L-aspartate (R00480, EC 2.7.2.4). Catalysed by aspartate kinase: 110785762; bifunctional aspartokinase / homoserine dehydrogenase 1: 110797740.
  4-Phospho-L-aspartate <=> L-Aspartate 4-semialdehyde. L-Aspartate 4-semialdehyde + Orthophosphate + NADP+ <=> 4-Phospho-L-aspartate + NADPH + H+ (R02291, EC 1.2.1.11). Catalysed by aspartate-semialdehyde dehydrogenase: 110785304.
  3-Oxopropanoate <=> Acetyl-CoA. 3-Oxopropanoate + CoA + NAD+ <=> Acetyl-CoA + CO2 + NADH + H+ (R00705, EC 1.2.1.18, 1.2.1.27). Catalysed by malonate-semialdehyde dehydrogenase (acetylating) / methylmalonate-semialdehyde dehydrogenase: 110778534, 110801410, 110801411.
  3-Oxopropanoate <=> Acetyl-CoA. 3-Oxopropanoate + CoA + NADP+ <=> Acetyl-CoA + CO2 + NADPH + H+ (R00706, EC 1.2.1.18). Catalysed by malonate-semialdehyde dehydrogenase (acetylating) / methylmalonate-semialdehyde dehydrogenase: 110778534, 110801410, 110801411.
  D-Fructose 6-phosphate <=> D-Fructose 1,6-bisphosphate. ATP + D-Fructose 6-phosphate <=> ADP + D-Fructose 1,6-bisphosphate (R00756, EC 2.7.1.11). Catalysed by 6-phosphofructokinase 1: 110774875, 110775735, 110781856, 110787419, 110803309.
  Oxaloacetate <=> Phosphoenolpyruvate. ATP + Oxaloacetate <=> ADP + Phosphoenolpyruvate + CO2 (R00341, EC 4.1.1.49). Catalysed by phosphoenolpyruvate carboxykinase (ATP): 110785847.
  Sulfate <=> Adenylyl sulfate. ATP + Sulfate <=> Diphosphate + Adenylyl sulfate (R00529, EC 2.7.7.4). Catalysed by 3'-phosphoadenosine 5'-phosphosulfate synthase: 110796468, 110798247.
  Adenylyl sulfate <=> 3'-Phosphoadenylyl sulfate. ATP + Adenylyl sulfate <=> ADP + 3'-Phosphoadenylyl sulfate (R00509, EC 2.7.1.25). Catalysed by adenylylsulfate kinase: 110775970, 110788041; 3'-phosphoadenosine 5'-phosphosulfate synthase: 110796468, 110798247.
  Sulfite <=> Hydrogen sulfide. Hydrogen sulfide + 6 Oxidized ferredoxin + 3 H2O <=> Sulfite + 6 Reduced ferredoxin + 6 H+ (R00859, EC 1.8.7.1). Catalysed by sulfite reductase (ferredoxin): 110801347.
  Acetaldehyde <=> Acetate. Acetaldehyde + NAD+ + H2O <=> Acetate + NADH + H+ (R00710, EC 1.2.1.3). Catalysed by aldehyde dehydrogenase (NAD+): 110782931, 110782932, 110789203, 110790139, 110791847, 110797405, 110801585, 110802654; aldehyde dehydrogenase family 7 member A1: 110804032.
  Glycolate <=> Glyoxylate. Glycolate + NADP+ <=> Glyoxylate + NADPH + H+ (R00465, EC 1.1.1.79). Catalysed by glyoxylate/hydroxypyruvate reductase: 110784328, 110795779, 110795780; glyoxylate/succinic semialdehyde reductase: 110782898, 110786798.
  Glycolate <=> Glyoxylate. Glycolate + Oxygen <=> Glyoxylate + Hydrogen peroxide (R00475, EC 1.1.3.15). Catalysed by (S)-2-hydroxy-acid oxidase: 110789961, 110804254, 110805661.
  Glycolate <=> Glyoxylate. Glycolate + NAD+ <=> Glyoxylate + NADH + H+ (R00717, EC 1.1.1.29). Catalysed by glycerate dehydrogenase: 110791537.
  Succinate <=> Succinyl-CoA. ITP + Succinate + CoA <=> IDP + Orthophosphate + Succinyl-CoA (R00727, EC 6.2.1.4). Catalysed by succinyl-CoA synthetase alpha subunit: 110782182; succinyl-CoA synthetase beta subunit: 110799058.
  Fumarate + Acetoacetate <=> 4-Fumarylacetoacetate. Acetoacetate + Fumarate <=> 4-Fumarylacetoacetate + H2O (R01364, EC 3.7.1.2). Catalysed by fumarylacetoacetase: 110774764.
  (S)-Malate <=> Glyoxylate. (S)-Malate + CoA <=> Acetyl-CoA + H2O + Glyoxylate (R00472, EC 2.3.3.9). Catalysed by malate synthase: 110805026.
  Pyruvate <=> Phosphoenolpyruvate. ATP + Pyruvate <=> ADP + Phosphoenolpyruvate (R00200, EC 2.7.1.40). Catalysed by pyruvate kinase: 110779762, 110782121, 110783680, 110784144, 110788809, 110792232, 110793796, 110804268.
  Pyruvate <=> Acetyl-CoA. Pyruvate + CoA + NAD+ <=> Acetyl-CoA + CO2 + NADH + H+ (R00209, EC 1.2.1.104). Catalysed by pyruvate dehydrogenase E1 component subunit alpha: 110789533, 110804419; pyruvate dehydrogenase E1 component subunit beta: 110785747, 110786026, 110798171, 110798707; dihydrolipoyl dehydrogenase: 110774724, 110778144; pyruvate dehydrogenase E2 component (dihydrolipoyllysine-residue acetyltransferase): 110788488, 110789656, 110794290, 110795805.
  (S)-3-Hydroxybutanoyl-CoA <=> Acetoacetyl-CoA. (S)-3-Hydroxybutanoyl-CoA + NADP+ <=> Acetoacetyl-CoA + NADPH + H+ (R01976, EC 1.1.1.157). Catalysed by 3-hydroxybutyryl-CoA dehydrogenase: 110783618.
  L-Glutamate <=> L-Glutamine. 2 L-Glutamate + 2 Oxidized ferredoxin <=> L-Glutamine + 2-Oxoglutarate + 2 Reduced ferredoxin + 2 H+ (R00021, EC 1.4.7.1). Catalysed by glutamate synthase (ferredoxin): 110777056.
  L-Glutamate <=> L-Glutamine. 2 L-Glutamate + NAD+ <=> L-Glutamine + 2-Oxoglutarate + NADH + H+ (R00093, EC 1.4.1.14). Catalysed by glutamate synthase (NADH): 110783090.
  L-Glutamate <=> 2-Oxoglutarate. L-Glutamate + NAD+ + H2O <=> 2-Oxoglutarate + Ammonia + NADH + H+ (R00243, EC 1.4.1.3). Catalysed by glutamate dehydrogenase (NAD(P)+): 110777712, 110788042.
  2-Oxoglutarate <=> Succinyl-CoA. 2-Oxoglutarate + CoA + NAD+ <=> Succinyl-CoA + CO2 + NADH + H+ (R08549, EC 1.2.1.105). Catalysed by 2-oxoglutarate dehydrogenase E1 component: 110801206, 110805510; dihydrolipoyl dehydrogenase: 110774724, 110778144; 2-oxoglutarate dehydrogenase E2 component (dihydrolipoamide succinyltransferase): 110777112.
  L-Glutamate <=> 4-Aminobutanoate. L-Glutamate <=> 4-Aminobutanoate + CO2 (R00261, EC 4.1.1.15). Catalysed by glutamate decarboxylase: 110783498, 110783500, 110796539, 110799192.

The pathway described above: Microbial metabolism in diverse environments - Spinacia oleracea (spinach)
KEGG pathway soe01120
Class: Pathway map
